MetaCyc:methylerythritol phosphate pathway I in Arabidopsis thaliana
Subsystem of Model Exported from COBRA Toolbox (emilpaulitz/PCM), a genome-scale metabolic model of Arabidopsis thaliana. It holds 6 reactions and 12 genes.

- [PR0101] Isopentenyl_diphosphate <=> Dimethylallyl_diphosphate in the chloroplast. isopentenyl-diphosphate Delta3-Delta2-isomerase (EC 5.3.3.2), encoded by LOC125186064 or lcl_NC_062969.1_prot_XP_047938337.1_4928. Rhea 23284, 23285; KEGG R01123; MetaNetX MNXR100796.
- NADP+ + 2-C-Methyl-D-erythritol_4-phosphate <=> NADPH + H+, proton + 1-Deoxy-D-xylulose_5-phosphate in the chloroplast. 1-deoxy-D-xylulose-5-phosphate_isomeroreductase (EC 1.1.1.267), encoded by LOC125202019 or LOC125215382. Rhea 13717, 13718; KEGG R05688; MetaNetX MNXR153413.
- Pyruvate + H+, proton + Glyceraldehyde 3-phosphate => CO2, carbon dioxide + 1-Deoxy-D-xylulose_5-phosphate in the chloroplast. 1-deoxy-D-xylulose-5-phosphate_synthase (EC 2.2.1.7), encoded by LOC125195940 or LOC125211950 or lcl_NC_062968.1_prot_XP_047975569.1_7936 or lcl_NC_062968.1_prot_XP_047975570.1_7935. Rhea 12605, 12606; KEGG R05636; MetaNetX MNXR153417.
- Cytidine triphosphate + H+, proton + 2-C-Methyl-D-erythritol_4-phosphate <=> Diphosphate, Pyrophosphate + 4-Cytidine_5-diphospho-2-C-methyl-D-erythritol in the chloroplast. 2-C-methyl-D-erythritol 4-phosphate cytidylyltransferase (EC 2.7.7.60), encoded by LOC125192804 or lcl_NC_062970.1_prot_XP_047946421.1_1965. Rhea 13429, 13430; KEGG R05633; MetaNetX MNXR153215.
- Adenosine 5-triphosphate + 4-Cytidine_5-diphospho-2-C-methyl-D-erythritol => Adenosine 5-diphosphate + H+, proton + 2-Phospho-4-cytidine_5-diphospho-2-C-methyl-D-erythritol in the chloroplast. CDP-ME_kinase (EC 2.7.1.148), encoded by LOC125186714. Rhea 18437, 18438; KEGG R05634; MetaNetX MNXR153163.
- 2-Phospho-4-cytidine_5-diphospho-2-C-methyl-D-erythritol => Cytidine 5-monophosphate + 2-C-Methyl-D-erythritol 2 4-cyclodiphosphate in the chloroplast. 2-Phospho-4-(cytidine 5'-diphospho)-2-C-methyl-D-erythritol CMP-lyase (cyclizing) (EC 4.6.1.12), encoded by LOC125217586. Rhea 23864, 23865; KEGG R05637; MetaNetX MNXR188381.